Isoquinoline alkaloid biosynthesis in Pyrolobus fumarii (strain DSM 11204 / 1A)
Subsystem of Path2Models BMID000000140676, a genome-scale metabolic model of Pyrolobus fumarii (strain DSM 11204 / 1A). It holds 2 reactions and 2 genes.
The model assigns no subsystems; reactions are grouped by the KEGG pathway of their KEGG reaction, so a group may be only a fragment of its pathway. Arrows are two-way because the pipeline did not curate directions.

reaction | equation | compartment | EC | gene rule | PMID
MNXR32524_i: L-tyrosine:2-oxoglutarate aminotransferase | 2-oxoglutarate + L-tyrosine zwitterion <-> 3-(4-hydroxyphenyl)pyruvate + L-glutamate | intracellular | 2.6.1.1, 2.6.1.5, 2.6.1.57, 2.6.1.9 | PYRFU_RS02975 [Pyrfu_0606] or hisC [Pyrfu_1445] | -
MNXR14134_i: L-Tyrosine:oxygen oxidoreductase (deaminating) | H(+) + H2O + dioxygen + L-tyrosine zwitterion <-> H(+) + NH4(+) + 3-(4-hydroxyphenyl)pyruvate + hydrogen peroxide | intracellular | 1.4.3.2 | PYRFU_RS02975 [Pyrfu_0606] or hisC [Pyrfu_1445] | -